A KEGG organism pathway
Organism: Pseudomonas entomophila (Prokaryotes > Bacteria > other Gammaproteobacteria > Pseudomonas)
Genes are placed on KEGG's reference pathway by orthology. The organism may not use every step.

## Reaction sequence 1
(1) beta-D-Glucose 6-phosphate => D-Glucono-1,5-lactone 6-phosphate. beta-D-Glucose 6-phosphate + NADP+ <=> D-Glucono-1,5-lactone 6-phosphate + NADPH + H+ (R02736, EC 1.1.1.363, 1.1.1.49). Catalysed by glucose-6-phosphate 1-dehydrogenase: zwf-2 (PSEEN1940), zwf-1 (PSEEN4405), zwf-3 (PSEEN5500). Alternatively: beta-D-Glucose 6-phosphate + NAD+ <=> D-Glucono-1,5-lactone 6-phosphate + NADH + H+ (R10907, EC 1.1.1.363). Catalysed by glucose-6-phosphate 1-dehydrogenase: zwf-2, zwf-1, zwf-3.
(2) D-Glucono-1,5-lactone 6-phosphate => 6-Phospho-D-gluconate. D-Glucono-1,5-lactone 6-phosphate + H2O <=> 6-Phospho-D-gluconate (R02035, EC 3.1.1.31). Catalysed by 6-phosphogluconolactonase: pgl (PSEEN4404); 6-phosphogluconolactonase: PSEEN1717.
(3) 6-Phospho-D-gluconate => D-Ribulose 5-phosphate. 6-Phospho-D-gluconate + NADP+ <=> D-Ribulose 5-phosphate + CO2 + NADPH + H+ (R01528, EC 1.1.1.44). Catalysed by 6-phosphogluconate dehydrogenase: gnd (PSEEN1939). Alternatively: 6-Phospho-D-gluconate + NAD+ <=> D-Ribulose 5-phosphate + CO2 + NADH + H+ (R10221, EC 1.1.1.343). Catalysed by 6-phosphogluconate dehydrogenase: gnd.
(4) D-Ribulose 5-phosphate <=> D-Xylulose 5-phosphate (R01529, EC 5.1.3.1). Catalysed by ribulose-phosphate 3-epimerase: rpe (PSEEN0442).
(5) From the product of step 3: D-Ribulose 5-phosphate <=> D-Ribose 5-phosphate. D-Ribose 5-phosphate <=> D-Ribulose 5-phosphate (R01056, EC 5.3.1.6). Catalysed by ribose 5-phosphate isomerase A: rpiA (PSEEN5243).
(6) D-Ribose 5-phosphate + D-Xylulose 5-phosphate <=> Sedoheptulose 7-phosphate + D-Glyceraldehyde 3-phosphate. Sedoheptulose 7-phosphate + D-Glyceraldehyde 3-phosphate <=> D-Ribose 5-phosphate + D-Xylulose 5-phosphate (R01641, EC 2.2.1.1). Catalysed by transketolase: tktA (PSEEN5024).
(7) Sedoheptulose 7-phosphate + D-Glyceraldehyde 3-phosphate <=> D-Erythrose 4-phosphate + D-Fructose 6-phosphate (R08575, EC 2.2.1.2). Catalysed by transaldolase: tal (PSEEN3692).
(8) D-Erythrose 4-phosphate + D-Xylulose 5-phosphate <=> D-Fructose 6-phosphate + D-Glyceraldehyde 3-phosphate. D-Fructose 6-phosphate + D-Glyceraldehyde 3-phosphate <=> D-Erythrose 4-phosphate + D-Xylulose 5-phosphate (R01067, EC 2.2.1.1). Catalysed by transketolase: tktA.
(9) D-Fructose 6-phosphate <=> alpha-D-Glucose 6-phosphate. alpha-D-Glucose 6-phosphate <=> D-Fructose 6-phosphate (R13199, EC 5.3.1.9). Catalysed by glucose-6-phosphate isomerase: pgi (PSEEN4737).
(10) alpha-D-Glucose 6-phosphate <=> beta-D-Glucose 6-phosphate (R02739, EC 5.3.1.9). Catalysed by glucose-6-phosphate isomerase: pgi.

## Reaction sequence 2
(1) Acetyl-CoA + Oxaloacetate <=> Citrate. Citrate + CoA <=> Acetyl-CoA + H2O + Oxaloacetate (R00351, EC 2.3.3.1, 2.3.3.5). Catalysed by citrate synthase: gltA (PSEEN3646); 2-methylcitrate synthase: prpC (PSEEN1903).
(2) Citrate => Isocitrate. Citrate <=> cis-Aconitate + H2O (R01325, EC 4.2.1.3). Catalysed by aconitate hydratase 2 / 2-methylisocitrate dehydratase: acnB (PSEEN1908); aconitate hydratase A / 2-methylisocitrate dehydratase: acnA (PSEEN3756). Then: Isocitrate <=> cis-Aconitate + H2O (R01900, EC 4.2.1.3). Catalysed by aconitate hydratase 2 / 2-methylisocitrate dehydratase: acnB; aconitate hydratase A / 2-methylisocitrate dehydratase: acnA. Alternatively: Citrate <=> Isocitrate (R01324, EC 4.2.1.3). Catalysed by aconitate hydratase 2 / 2-methylisocitrate dehydratase: acnB; aconitate hydratase A / 2-methylisocitrate dehydratase: acnA.
(3) Isocitrate => 2-Oxoglutarate. Isocitrate + NADP+ <=> Oxalosuccinate + NADPH + H+ (R01899, EC 1.1.1.42). Catalysed by isocitrate dehydrogenase: idh (PSEEN2202), icd (PSEEN2204). Then: Oxalosuccinate <=> 2-Oxoglutarate + CO2 (R00268, EC 1.1.1.42). Catalysed by isocitrate dehydrogenase: idh, icd. Alternatively: Isocitrate + NADP+ <=> 2-Oxoglutarate + CO2 + NADPH + H+ (R00267, EC 1.1.1.42). Catalysed by isocitrate dehydrogenase: idh, icd.
(4) 2-Oxoglutarate + Enzyme N6-(lipoyl)lysine => [Dihydrolipoyllysine-residue succinyltransferase] S-succinyldihydrolipoyllysine. 2-Oxoglutarate + Thiamin diphosphate <=> 3-Carboxy-1-hydroxypropyl-ThPP + CO2 (R00621, EC 1.2.4.2). Catalysed by 2-oxoglutarate dehydrogenase E1 component: sucA (PSEEN3640). Then: 3-Carboxy-1-hydroxypropyl-ThPP + Enzyme N6-(lipoyl)lysine <=> [Dihydrolipoyllysine-residue succinyltransferase] S-succinyldihydrolipoyllysine + Thiamin diphosphate (R03316, EC 1.2.4.2). Catalysed by 2-oxoglutarate dehydrogenase E1 component: sucA. Alternatively: 2-Oxoglutarate + Enzyme N6-(lipoyl)lysine <=> [Dihydrolipoyllysine-residue succinyltransferase] S-succinyldihydrolipoyllysine + CO2 (R01700, EC 1.2.4.2). Catalysed by 2-oxoglutarate dehydrogenase E1 component: sucA.
(5) [Dihydrolipoyllysine-residue succinyltransferase] S-succinyldihydrolipoyllysine => Succinyl-CoA + Enzyme N6-(dihydrolipoyl)lysine. Succinyl-CoA + Enzyme N6-(dihydrolipoyl)lysine <=> CoA + [Dihydrolipoyllysine-residue succinyltransferase] S-succinyldihydrolipoyllysine (R02570, EC 2.3.1.61). Catalysed by 2-oxoglutarate dehydrogenase E2 component (dihydrolipoamide succinyltransferase): sucB (PSEEN3639).
(6) Enzyme N6-(dihydrolipoyl)lysine => Enzyme N6-(lipoyl)lysine. Enzyme N6-(dihydrolipoyl)lysine + NAD+ <=> Enzyme N6-(lipoyl)lysine + NADH + H+ (R07618, EC 1.8.1.4). Catalysed by dihydrolipoyl dehydrogenase: lpd (PSEEN3638), lpdV (PSEEN3856), lpd3 (PSEEN5519).
(7) Succinyl-CoA <=> Succinate. ATP + Succinate + CoA <=> ADP + Orthophosphate + Succinyl-CoA (R00405, EC 6.2.1.5). Catalysed by succinyl-CoA synthetase alpha subunit: sucD (PSEEN3635); succinyl-CoA synthetase beta subunit: sucC (PSEEN3636). Alternatively: Succinyl-CoA + Acetate <=> Acetyl-CoA + Succinate (R10343, EC 2.8.3.18). Catalysed by succinyl-CoA:acetate CoA-transferase: PSEEN0113.
(8) Succinate <=> Fumarate. Quinone + Succinate <=> Hydroquinone + Fumarate (R02164, EC 1.3.5.1). Catalysed by succinate dehydrogenase flavoprotein subunit: sdhA (PSEEN3642); succinate dehydrogenase iron-sulfur subunit: sdhB (PSEEN3641); succinate dehydrogenase cytochrome b subunit: sdhC (PSEEN3644); succinate dehydrogenase membrane anchor subunit: sdhD (PSEEN3643).
(9) Fumarate <=> (S)-Malate. (S)-Malate <=> Fumarate + H2O (R01082, EC 4.2.1.2). Catalysed by fumarate hydratase, class I: PSEEN1145; fumarate hydratase, class II: fumC-1 (PSEEN1085), fumC (PSEEN1474).
(10) (S)-Malate => Oxaloacetate. (S)-Malate + NAD+ <=> Oxaloacetate + NADH + H+ (R00342, EC 1.1.1.37). Catalysed by malate dehydrogenase: mdh (PSEEN2621). Alternatively: (S)-Malate + Quinone <=> Oxaloacetate + Hydroquinone (R00361, EC 1.1.5.4). Catalysed by malate dehydrogenase (quinone): mqo-1 (PSEEN0893), mqo-3 (PSEEN2357), mqo-4 (PSEEN3748), mqo-2 (PSEEN4056).

## Reaction sequence 3
(1) Oxaloacetate + Propanoyl-CoA <=> 2-Methylcitrate. 2-Methylcitrate + CoA <=> Propanoyl-CoA + Oxaloacetate + H2O (R00931, EC 2.3.3.5). Catalysed by 2-methylcitrate synthase: prpC.
(2) 2-Methylcitrate => 2-Methyl-trans-aconitate. 2-Methylcitrate <=> 2-Methyl-trans-aconitate + H2O (R11263, EC 4.2.1.117). Catalysed by 2-methylcitrate dehydratase (2-methyl-trans-aconitate forming): PSEEN1905.
(3) 2-Methyl-trans-aconitate <=> (Z)-But-2-ene-1,2,3-tricarboxylate (R11264, EC 5.3.3.-). Catalysed by 2-methylaconitate isomerase: PSEEN1906.
- Alternative to steps 2-3: 2-Methylcitrate => (Z)-But-2-ene-1,2,3-tricarboxylate. 2-Methylcitrate <=> (Z)-But-2-ene-1,2,3-tricarboxylate + H2O (R04424, EC 4.2.1.79). Catalysed by 2-methylcitrate dehydratase: prpD (PSEEN1907).
(4) (Z)-But-2-ene-1,2,3-tricarboxylate <=> (2S,3R)-3-Hydroxybutane-1,2,3-tricarboxylate. (2S,3R)-3-Hydroxybutane-1,2,3-tricarboxylate <=> (Z)-But-2-ene-1,2,3-tricarboxylate + H2O (R04425, EC 4.2.1.99). Catalysed by aconitate hydratase 2 / 2-methylisocitrate dehydratase: acnB; aconitate hydratase A / 2-methylisocitrate dehydratase: acnA.
(5) (2S,3R)-3-Hydroxybutane-1,2,3-tricarboxylate <=> Succinate. (2S,3R)-3-Hydroxybutane-1,2,3-tricarboxylate <=> Pyruvate + Succinate (R00409, EC 4.1.3.30). Catalysed by isocitrate/methylisocitrate lyase: aceA (PSEEN3481); methylisocitrate lyase: prpB (PSEEN1902).
(6) Succinate <=> Fumarate. Reaction R02164 (sdhA, sdhB, sdhC, sdhD), as in step 8 of reaction sequence 2.
(7) Fumarate <=> (S)-Malate. Reaction R01082 (PSEEN1145, fumC-1, fumC), as in step 9 of reaction sequence 2.
(8) (S)-Malate => Oxaloacetate. Reaction R00342 (mdh), as in step 10 of reaction sequence 2. Alternatively: Reaction R00361 (mqo-1, mqo-3, mqo-4, mqo-2), as in step 10 of reaction sequence 2.

## Reaction sequence 4
(1) Glycerone phosphate <=> D-Glyceraldehyde 3-phosphate. D-Glyceraldehyde 3-phosphate <=> Glycerone phosphate (R01015, EC 5.3.1.1). Catalysed by triosephosphate isomerase (TIM): tpiA (PSEEN0790).
(2) D-Glyceraldehyde 3-phosphate <=> 3-Phospho-D-glyceroyl phosphate. D-Glyceraldehyde 3-phosphate + Orthophosphate + NAD+ <=> 3-Phospho-D-glyceroyl phosphate + NADH + H+ (R01061, EC 1.2.1.12). Catalysed by glyceraldehyde 3-phosphate dehydrogenase (phosphorylating): gap-2 (PSEEN3714), gap-1 (PSEEN4418).
(3) 3-Phospho-D-glyceroyl phosphate <=> 3-Phospho-D-glycerate. ATP + 3-Phospho-D-glycerate <=> ADP + 3-Phospho-D-glyceroyl phosphate (R01512, EC 2.7.2.3). Catalysed by phosphoglycerate kinase: pgk (PSEEN5022).
(4) 3-Phospho-D-glycerate <=> 2-Phospho-D-glycerate. 2-Phospho-D-glycerate <=> 3-Phospho-D-glycerate (R01518, EC 5.4.2.12). Catalysed by 2,3-bisphosphoglycerate-independent phosphoglycerate mutase: gpmA (PSEEN0380).
(5) 2-Phospho-D-glycerate <=> Phosphoenolpyruvate. 2-Phospho-D-glycerate <=> Phosphoenolpyruvate + H2O (R00658, EC 4.2.1.11). Catalysed by enolase 1/2/3: eno (PSEEN4200).
(6) Phosphoenolpyruvate => Pyruvate. ATP + Pyruvate <=> ADP + Phosphoenolpyruvate (R00200, EC 2.7.1.40). Catalysed by pyruvate kinase: pykA (PSEEN1147), pykF (PSEEN1668).

## Reaction sequence 5
(1) Acetyl-CoA + Oxaloacetate <=> Citrate. Reaction R00351 (gltA, prpC), as in step 1 of reaction sequence 2.
(2) Citrate => cis-Aconitate. Reaction R01325 (acnB, acnA), as in step 2 of reaction sequence 2.
(3) cis-Aconitate => Isocitrate. Reaction R01900 (acnB, acnA), as in step 2 of reaction sequence 2.
(4) Isocitrate => Glyoxylate. Isocitrate <=> Succinate + Glyoxylate (R00479, EC 4.1.3.1). Catalysed by isocitrate/methylisocitrate lyase: aceA.
(5) Acetyl-CoA + Glyoxylate <=> (S)-Malate. (S)-Malate + CoA <=> Acetyl-CoA + H2O + Glyoxylate (R00472, EC 2.3.3.9). Catalysed by malate synthase: glcB (PSEEN5127).
(6) (S)-Malate <=> Oxaloacetate. Reaction R00342 (mdh), as in step 10 of reaction sequence 2.

## Reaction sequence 6
(1) beta-D-Glucose 6-phosphate => D-Glucono-1,5-lactone 6-phosphate. Reaction R02736 (zwf-2, zwf-1, zwf-3), as in step 1 of reaction sequence 1.
(2) D-Glucono-1,5-lactone 6-phosphate => 6-Phospho-D-gluconate. Reaction R02035 (pgl, PSEEN1717), as in step 2 of reaction sequence 1.
(3) 6-Phospho-D-gluconate => 2-Dehydro-3-deoxy-6-phospho-D-gluconate. 6-Phospho-D-gluconate <=> 2-Dehydro-3-deoxy-6-phospho-D-gluconate + H2O (R02036, EC 4.2.1.12). Catalysed by phosphogluconate dehydratase: edd (PSEEN4417).
(4) 2-Dehydro-3-deoxy-6-phospho-D-gluconate <=> D-Glyceraldehyde 3-phosphate + Pyruvate (R05605, EC 4.1.2.14). Catalysed by 2-dehydro-3-deoxyphosphogluconate aldolase / (4S)-4-hydroxy-2-oxoglutarate aldolase: eda (PSEEN4403).

## Reaction sequence 7
(1) Glycine + Lipoylprotein <=> [Protein]-S8-aminomethyldihydrolipoyllysine + CO2 (R03425, EC 1.4.4.2). Catalysed by glycine cleavage system P protein (glycine dehydrogenase): gcvP-2 (PSEEN4436), gcvP-1 (PSEEN5307).
(2) [Protein]-S8-aminomethyldihydrolipoyllysine + Tetrahydrofolate <=> Dihydrolipoylprotein + 5,10-Methylenetetrahydrofolate + Ammonia (R04125, EC 2.1.2.10). Catalysed by glycine cleavage system T protein (aminomethyltransferase): gcvT-2 (PSEEN4438), gcvT-1 (PSEEN5309).
(3) Dihydrolipoylprotein => Lipoylprotein. Dihydrolipoylprotein + NAD+ <=> Lipoylprotein + NADH + H+ (R03815, EC 1.8.1.4). Catalysed by dihydrolipoyl dehydrogenase: lpd, lpdV, lpd3.
(4) From the substrate of step 2: Glycine + Tetrahydrofolate => Ammonia + 5,10-Methylenetetrahydrofolate. Glycine + Tetrahydrofolate + NAD+ <=> 5,10-Methylenetetrahydrofolate + Ammonia + CO2 + NADH + H+ (R01221, EC 1.4.1.27). Catalysed by glycine cleavage system P protein (glycine dehydrogenase): gcvP-2, gcvP-1; dihydrolipoyl dehydrogenase: lpd, lpdV, lpd3; glycine cleavage system T protein (aminomethyltransferase): gcvT-2, gcvT-1; glycine cleavage system H protein: gcvH-2 (PSEEN4435), gcvH-1 (PSEEN5308).

## Reaction sequence 8
(1) 3-Phospho-D-glycerate => 3-Phosphonooxypyruvate. 3-Phospho-D-glycerate + NAD+ <=> 3-Phosphonooxypyruvate + NADH + H+ (R01513, EC 1.1.1.95). Catalysed by D-3-phosphoglycerate dehydrogenase / 2-oxoglutarate reductase: serA (PSEEN5248).
(2) 3-Phosphonooxypyruvate => O-Phospho-L-serine. O-Phospho-L-serine + 2-Oxoglutarate <=> 3-Phosphonooxypyruvate + L-Glutamate (R04173, EC 2.6.1.52). Catalysed by phosphoserine aminotransferase: serC (PSEEN1488).
(3) O-Phospho-L-serine => L-Serine. O-Phospho-L-serine + H2O <=> L-Serine + Orthophosphate (R00582, EC 3.1.3.3). Catalysed by phosphoserine phosphatase: serB (PSEEN4962).

## Reaction sequence 9
(1) L-Serine => O-Acetyl-L-serine. L-Serine + Acetyl-CoA <=> O-Acetyl-L-serine + CoA (R00586, EC 2.3.1.30). Catalysed by serine O-acetyltransferase: srpH (PSEEN0208), cysE (PSEEN1007), PSEEN2446.
(2) O-Acetyl-L-serine + Hydrogen sulfide => L-Cysteine. O-Acetyl-L-serine + Hydrogen sulfide <=> L-Cysteine + Acetate (R00897, EC 2.5.1.47). Catalysed by cysteine synthase: cysK (PSEEN4013).

## Reaction sequence 10 (genes listed for only part of it)
(1) CO2 + D-Ribulose 1,5-bisphosphate => 3-Phospho-D-glycerate. Reaction R00024. No gene is listed for this step.
(2) 3-Phospho-D-glycerate <=> 3-Phospho-D-glyceroyl phosphate. Reaction R01512 (pgk), as in step 3 of reaction sequence 4.
(3) 3-Phospho-D-glyceroyl phosphate <=> D-Glyceraldehyde 3-phosphate. Reaction R01061 (gap-2, gap-1), as in step 2 of reaction sequence 4.
(4) D-Glyceraldehyde 3-phosphate <=> Glycerone phosphate. Reaction R01015 (tpiA), as in step 1 of reaction sequence 4.
(5) D-Glyceraldehyde 3-phosphate + Glycerone phosphate <=> D-Fructose 1,6-bisphosphate. D-Fructose 1,6-bisphosphate <=> Glycerone phosphate + D-Glyceraldehyde 3-phosphate (R01068, EC 4.1.2.13). Catalysed by fructose-bisphosphate aldolase, class II: fda (PSEEN5019).
(6) D-Fructose 1,6-bisphosphate => D-Fructose 6-phosphate. D-Fructose 1,6-bisphosphate + H2O <=> D-Fructose 6-phosphate + Orthophosphate (R00762, EC 3.1.3.11). Catalysed by fructose-1,6-bisphosphatase I: fbp (PSEEN5106).
(7) D-Fructose 6-phosphate + D-Glyceraldehyde 3-phosphate <=> D-Erythrose 4-phosphate + D-Xylulose 5-phosphate. Reaction R01067 (tktA), as in step 8 of reaction sequence 1.
(8) D-Erythrose 4-phosphate + Glycerone phosphate => Sedoheptulose 1,7-bisphosphate. Sedoheptulose 1,7-bisphosphate <=> Glycerone phosphate + D-Erythrose 4-phosphate (R01829, EC 4.1.2.13). Catalysed by fructose-bisphosphate aldolase, class II: fda.
(9) From the product of step 7: D-Erythrose 4-phosphate + D-Fructose 6-phosphate <=> Sedoheptulose 7-phosphate + D-Glyceraldehyde 3-phosphate. Reaction R08575 (tal), as in step 7 of reaction sequence 1.
(10) From the product of step 8: Sedoheptulose 1,7-bisphosphate => Sedoheptulose 7-phosphate. Reaction R01845. No gene is listed for this step.
(11) Sedoheptulose 7-phosphate + D-Glyceraldehyde 3-phosphate <=> D-Ribose 5-phosphate + D-Xylulose 5-phosphate. Reaction R01641 (tktA), as in step 6 of reaction sequence 1.
(12) D-Ribose 5-phosphate <=> D-Ribulose 5-phosphate. Reaction R01056 (rpiA), as in step 5 of reaction sequence 1.
(13) From the product of step 11: D-Xylulose 5-phosphate <=> D-Ribulose 5-phosphate. Reaction R01529 (rpe), as in step 4 of reaction sequence 1.
(14) D-Ribulose 5-phosphate => D-Ribulose 1,5-bisphosphate. Reaction R01523. No gene is listed for this step.

## Reaction sequence 11 (genes listed for only part of it)
(1) Acetyl-CoA <=> Pyruvate. Reaction R01196 or R10866. No gene is listed for this step.
(2) Pyruvate => Phosphoenolpyruvate. ATP + Pyruvate + H2O <=> AMP + Phosphoenolpyruvate + Orthophosphate (R00199, EC 2.7.9.2). Catalysed by pyruvate, water dikinase: ppsA (PSEEN1742).
(3) Phosphoenolpyruvate => Oxaloacetate. Orthophosphate + Oxaloacetate <=> H2O + Phosphoenolpyruvate + CO2 (R00345, EC 4.1.1.31). Catalysed by phosphoenolpyruvate carboxylase: ppc (PSEEN1264).
- Alternative to steps 2-3: Pyruvate => Oxaloacetate. ATP + Pyruvate + HCO3- <=> ADP + Orthophosphate + Oxaloacetate (R00344, EC 6.4.1.1). Catalysed by pyruvate carboxylase subunit A: accC-2 (PSEEN5496); pyruvate carboxylase subunit B: oadA (PSEEN5495).
(4) Oxaloacetate <=> (S)-Malate. Reaction R00342 (mdh), as in step 10 of reaction sequence 2.
(5) (S)-Malate <=> Fumarate. Reaction R01082 (PSEEN1145, fumC-1, fumC), as in step 9 of reaction sequence 2.
(6) Fumarate <=> Succinate. Reaction R02164 (sdhA, sdhB, sdhC, sdhD), as in step 8 of reaction sequence 2.
(7) Succinate <=> Succinyl-CoA. Reaction R00405 (sucD, sucC), as in step 7 of reaction sequence 2.
(8) Succinyl-CoA <=> 2-Oxoglutarate. Reaction R01197. No gene is listed for this step.
(9) 2-Oxoglutarate <=> Isocitrate. Reaction R00267 (idh, icd), as in step 3 of reaction sequence 2.
(10) Isocitrate => cis-Aconitate. Reaction R01900 (acnB, acnA), as in step 2 of reaction sequence 2.
(11) cis-Aconitate => Citrate. Reaction R01325 (acnB, acnA), as in step 2 of reaction sequence 2.
(12) Citrate => (3S)-Citryl-CoA. Reaction R01322. No gene is listed for this step.
(13) (3S)-Citryl-CoA => Oxaloacetate + Acetyl-CoA. Reaction R00354. No gene is listed for this step.

## Reaction sequence 12 (genes listed for only part of it)
(1) Glycine => L-Serine. 5,10-Methylenetetrahydrofolate + Glycine + H2O <=> Tetrahydrofolate + L-Serine (R00945, EC 2.1.2.1). Catalysed by glycine hydroxymethyltransferase: glyA-1 (PSEEN0806), glyA-3 (PSEEN3863), glyA-2 (PSEEN5162).
(2) L-Serine => Hydroxypyruvate. Reaction R00588. No gene is listed for this step.
(3) Hydroxypyruvate => D-Glycerate. D-Glycerate + NAD+ <=> Hydroxypyruvate + NADH + H+ (R01388, EC 1.1.1.29). Catalysed by glycerate dehydrogenase: PSEEN0907.
(4) D-Glycerate => 2-Phospho-D-glycerate. D-Glycerate + ATP <=> 2-Phospho-D-glycerate + ADP (R08572, EC 2.7.1.165). Catalysed by glycerate 2-kinase: PSEEN1669.
(5) 2-Phospho-D-glycerate <=> Phosphoenolpyruvate. Reaction R00658 (eno), as in step 5 of reaction sequence 4.
(6) Phosphoenolpyruvate => Oxaloacetate. Reaction R00345 (ppc), as in step 3 of reaction sequence 11.
(7) Oxaloacetate <=> (S)-Malate. Reaction R00342 (mdh), as in step 10 of reaction sequence 2.
(8) (S)-Malate => L-Malyl-CoA. Reaction R01256. No gene is listed for this step.
(9) L-Malyl-CoA <=> Glyoxylate. Reaction R00473. No gene is listed for this step.
(10) Glyoxylate => Glycine. Reaction R00588. No gene is listed for this step.

## Further reactions
- Acetyl-CoA => Malonyl-CoA. ATP + Acetyl-CoA + HCO3- <=> ADP + Orthophosphate + Malonyl-CoA (R00742, EC 6.4.1.2). Catalysed by acetyl-CoA carboxylase, biotin carboxylase subunit: accC-1 (PSEEN4857); acetyl-CoA carboxylase carboxyl transferase subunit alpha: accA (PSEEN4204); acetyl-CoA carboxylase carboxyl transferase subunit beta: accD (PSEEN1691); acetyl-CoA carboxylase biotin carboxyl carrier protein: accB (PSEEN4856).
- 3-Hydroxypropionyl-CoA => Propenoyl-CoA. 3-Hydroxypropionyl-CoA <=> Propenoyl-CoA + H2O (R03045, EC 4.2.1.17). Catalysed by 3-hydroxyacyl-CoA dehydrogenase / enoyl-CoA hydratase / 3-hydroxybutyryl-CoA epimerase / enoyl-CoA isomerase: fadB (PSEEN3728).
- (S)-Methylmalonyl-CoA => (R)-Methylmalonyl-CoA. (R)-Methylmalonyl-CoA <=> (S)-Methylmalonyl-CoA (R02765, EC 5.1.99.1). Catalysed by methylmalonyl-CoA/ethylmalonyl-CoA epimerase: PSEEN2562.
- Crotonoyl-CoA <=> (S)-3-Hydroxybutanoyl-CoA. (S)-3-Hydroxybutanoyl-CoA <=> Crotonoyl-CoA + H2O (R03026, EC 4.2.1.17). Catalysed by 3-hydroxyacyl-CoA dehydrogenase / enoyl-CoA hydratase / 3-hydroxybutyryl-CoA epimerase / enoyl-CoA isomerase: fadB.
- (S)-3-Hydroxybutanoyl-CoA <=> Acetoacetyl-CoA. (S)-3-Hydroxybutanoyl-CoA + NAD+ <=> Acetoacetyl-CoA + NADH + H+ (R01975, EC 1.1.1.35). Catalysed by 3-hydroxyacyl-CoA dehydrogenase / enoyl-CoA hydratase / 3-hydroxybutyryl-CoA epimerase / enoyl-CoA isomerase: fadB.
- Acetoacetyl-CoA <=> Acetyl-CoA. 2 Acetyl-CoA <=> CoA + Acetoacetyl-CoA (R00238, EC 2.3.1.9). Catalysed by acetyl-CoA C-acetyltransferase: PSEEN0664, PSEEN2543, PSEEN3197, fadAx (PSEEN3547), phbA (PSEEN4635).
- (R)-3-Hydroxybutanoyl-CoA <=> Crotonoyl-CoA. (R)-3-Hydroxybutanoyl-CoA <=> Crotonoyl-CoA + H2O (R03027, EC 4.2.1.55). Catalysed by 3-hydroxybutyryl-CoA dehydratase: phaJ1 (PSEEN3977).
- (2S)-Ethylmalonyl-CoA <=> (2R)-Ethylmalonyl-CoA (R09979, EC 5.1.99.1). Catalysed by methylmalonyl-CoA/ethylmalonyl-CoA epimerase: PSEEN2562.
- alpha-D-Glucose => alpha-D-Glucose 6-phosphate. ATP + alpha-D-Glucose <=> ADP + alpha-D-Glucose 6-phosphate (R01786, EC 2.7.1.2). Catalysed by glucokinase: glk (PSEEN4416).
- Hydrogen peroxide => Oxygen. 2 Hydrogen peroxide <=> Oxygen + 2 H2O (R00009, EC 1.11.1.6). Catalysed by catalase: katA (PSEEN0517), PSEEN2069, katB (PSEEN2810).
- Acetyl phosphate <=> Acetyl-CoA. Acetyl-CoA + Orthophosphate <=> CoA + Acetyl phosphate (R00230, EC 2.3.1.8). Catalysed by phosphate acetyltransferase: pta (PSEEN0916).
- Acetate => Acetyl-CoA. ATP + Acetate + CoA <=> AMP + Diphosphate + Acetyl-CoA (R00235, EC 6.2.1.1). Catalysed by acetyl-CoA synthetase: fadDx (PSEEN3549), acs-1 (PSEEN3888), acs-2 (PSEEN4738).
- 10-Formyltetrahydrofolate => 5,10-Methenyltetrahydrofolate. 5,10-Methenyltetrahydrofolate + H2O <=> 10-Formyltetrahydrofolate + H+ (R01655, EC 3.5.4.9). Catalysed by methylenetetrahydrofolate dehydrogenase (NADP+) / methenyltetrahydrofolate cyclohydrolase: folD (PSEEN1862).
- 5,10-Methenyltetrahydrofolate => 5,10-Methylenetetrahydrofolate. 5,10-Methylenetetrahydrofolate + NADP+ <=> 5,10-Methenyltetrahydrofolate + NADPH (R01220, EC 1.5.1.5). Catalysed by methylenetetrahydrofolate dehydrogenase (NADP+) / methenyltetrahydrofolate cyclohydrolase: folD.
- 5,10-Methylenetetrahydrofolate => 5-Methyltetrahydrofolate. 5-Methyltetrahydrofolate + NAD+ <=> 5,10-Methylenetetrahydrofolate + NADH + H+ (R07168, EC 1.5.1.54). Catalysed by methylenetetrahydrofolate reductase (NADH): PSEEN4641, metF (PSEEN5038).
- Propanoyl-CoA => Propenoyl-CoA. Electron-transferring flavoprotein + Propanoyl-CoA <=> Reduced electron-transferring flavoprotein + Propenoyl-CoA (R04432, EC 1.3.8.1). Catalysed by butyryl-CoA dehydrogenase: fadFx (PSEEN3546).
- 3-Oxopropanoate => Acetyl-CoA. 3-Oxopropanoate + CoA + NAD+ <=> Acetyl-CoA + CO2 + NADH + H+ (R00705, EC 1.2.1.18, 1.2.1.27). Catalysed by malonate-semialdehyde dehydrogenase (acetylating) / methylmalonate-semialdehyde dehydrogenase: mmsA-1 (PSEEN0682), mmsA-2 (PSEEN0699).
- 3-Oxopropanoate => Acetyl-CoA. 3-Oxopropanoate + CoA + NADP+ <=> Acetyl-CoA + CO2 + NADPH + H+ (R00706, EC 1.2.1.18). Catalysed by malonate-semialdehyde dehydrogenase (acetylating) / methylmalonate-semialdehyde dehydrogenase: mmsA-1, mmsA-2.
- Oxaloacetate => Phosphoenolpyruvate. ATP + Oxaloacetate <=> ADP + Phosphoenolpyruvate + CO2 (R00341, EC 4.1.1.49). Catalysed by phosphoenolpyruvate carboxykinase (ATP): pck (PSEEN0234).
- (S)-Malate <=> Pyruvate + CO2. (S)-Malate + NADP+ <=> Pyruvate + CO2 + NADPH + H+ (R00216, EC 1.1.1.40). Catalysed by malate dehydrogenase (oxaloacetate-decarboxylating)(NADP+): PSEEN0327.
- D-Ribose 5-phosphate <=> 5-Phospho-alpha-D-ribose 1-diphosphate. ATP + D-Ribose 5-phosphate <=> AMP + 5-Phospho-alpha-D-ribose 1-diphosphate (R01049, EC 2.7.6.1). Catalysed by ribose-phosphate pyrophosphokinase: prs (PSEEN0857).
- Pyruvate => Acetyl-CoA. Pyruvate + CoA + NAD+ <=> Acetyl-CoA + CO2 + NADH + H+ (R00209, EC 1.2.1.104). Catalysed by pyruvate dehydrogenase E1 component: mdeB (PSEEN4514), aceE (PSEEN5145); dihydrolipoyl dehydrogenase: lpd, lpdV, lpd3; pyruvate dehydrogenase E2 component (dihydrolipoyllysine-residue acetyltransferase): aceF (PSEEN5146).
- Crotonoyl-CoA => Butanoyl-CoA. Butanoyl-CoA + NAD+ <=> Crotonoyl-CoA + NADH + H+ (R01171, EC 1.3.1.44). Catalysed by enoyl-[acyl-carrier protein] reductase / trans-2-enoyl-CoA reductase (NAD+): PSEEN4627.
- Butanoyl-CoA => Crotonoyl-CoA. Butanoyl-CoA + FAD <=> FADH2 + Crotonoyl-CoA (R01175, EC 1.3.8.1). Catalysed by butyryl-CoA dehydrogenase: fadFx.
- (S)-3-Hydroxybutanoyl-CoA <=> Acetoacetyl-CoA. (S)-3-Hydroxybutanoyl-CoA + NADP+ <=> Acetoacetyl-CoA + NADPH + H+ (R01976, EC 1.1.1.157). Catalysed by 3-hydroxybutyryl-CoA dehydrogenase: paaC (PSEEN2793), paaH (PSEEN3198).
- D-Glyceraldehyde 3-phosphate => 3-Phospho-D-glycerate. D-Glyceraldehyde 3-phosphate + NADP+ + H2O <=> 3-Phospho-D-glycerate + NADPH + H+ (R01058, EC 1.2.1.9). Catalysed by glyceraldehyde-3-phosphate dehydrogenase (NADP+): PSEEN2956.
- 2-Oxoglutarate => Succinyl-CoA. 2-Oxoglutarate + CoA + NAD+ <=> Succinyl-CoA + CO2 + NADH + H+ (R08549, EC 1.2.1.105). Catalysed by 2-oxoglutarate dehydrogenase E1 component: sucA; dihydrolipoyl dehydrogenase: lpd, lpdV, lpd3; 2-oxoglutarate dehydrogenase E2 component (dihydrolipoamide succinyltransferase): sucB.
- alpha-D-Glucose 6-phosphate <=> beta-D-Fructose 6-phosphate (R02740, EC 5.3.1.9). Catalysed by glucose-6-phosphate isomerase: pgi.
- L-Serine => Ammonia + Pyruvate. L-Serine <=> Pyruvate + Ammonia (R00220, EC 4.3.1.17, 4.3.1.19). Catalysed by L-serine dehydratase: sda-3 (PSEEN2454), sdaA-2 (PSEEN4437), sdaA (PSEEN5187); threonine dehydratase: ilvA-1 (PSEEN2960), PSEEN3999, PSEEN5013, ilvA-2 (PSEEN5242); L-serine/L-threonine ammonia-lyase: PSEEN2008.
- Ammonia => Carbamoyl phosphate. ATP + Ammonia + HCO3- <=> ADP + Carbamoyl phosphate + H2O (R00150, EC 2.7.2.2). Catalysed by carbamate kinase: arcC (PSEEN4430).
- Formate => CO2. Formate + NAD+ <=> H+ + CO2 + NADH (R00519, EC 1.17.1.9). Catalysed by formate dehydrogenase major subunit: fdoG (PSEEN0563), fdnG (PSEEN0564), PSEEN1828; formate dehydrogenase iron-sulfur subunit: fdnH (PSEEN0565), PSEEN1827; formate dehydrogenase subunit delta: PSEEN1829; formate dehydrogenase subunit gamma: fdnI (PSEEN0566), PSEEN1826.
- D-Gluconic acid => 6-Phospho-D-gluconate. ATP + D-Gluconic acid <=> ADP + 6-Phospho-D-gluconate (R01737, EC 2.7.1.12). Catalysed by gluconokinase: PSEEN2421.
- Formaldehyde => Formate. S-Formylglutathione + H2O <=> Formate + Glutathione (R00527, EC 3.1.2.12). Catalysed by S-formylglutathione hydrolase: PSEEN2616, PSEEN4195.
- Formaldehyde => Formate. Formaldehyde + NAD+ + H2O <=> Formate + NADH + H+ (R00604, EC 1.2.1.46). Catalysed by glutathione-independent formaldehyde dehydrogenase: fdhA (PSEEN5156).
- Formaldehyde => Formate. S-(Hydroxymethyl)glutathione + NAD+ <=> S-Formylglutathione + NADH + H+ (R06983, EC 1.1.1.284). Catalysed by S-(hydroxymethyl)glutathione dehydrogenase / alcohol dehydrogenase: adhC-1 (PSEEN2613), adhC-2 (PSEEN4196).

The pathway described above: Carbon metabolism - Pseudomonas entomophila
KEGG pathway pen01200
Class: Pathway map

Carbon metabolism is the most basic aspect of life. This map presents an overall view of central carbon metabolism, where the number of carbons is shown for each compound denoted by a circle, excluding a cofactor (CoA, CoM, THF, or THMPT) that is replaced by an asterisk. The map contains carbon utilization pathways of glycolysis (map00010), pentose phosphate pathway (map00030), and citrate cycle (map00020), and six known carbon fixation pathways (map00710 and map00720) as well as some pathways of methane metabolism (map00680). The six carbon fixation pathways are: (1) reductive pentose phosphate cycle (Calvin cycle) in plants and cyanobacteria that perform oxygenic photosynthesis, (2) reductive citrate cycle in photosynthetic green sulfur bacteria and some chemolithoautotrophs, (3) 3-hydroxypropionate bi-cycle in photosynthetic green nonsulfur bacteria, two variants of 4-hydroxybutyrate pathways in Crenarchaeota called (4) hydroxypropionate-hydroxybutyrate cycle and (5) dicarboxylate-hydroxybutyrate cycle, and (6) reductive acetyl-CoA pathway in methanogenic bacteria.

## Modules complete in this genome
- Serine biosynthesis, glycerate-3P => serine (M00020)
- Cysteine biosynthesis, serine => cysteine (M00021)
- Citrate cycle, first carbon oxidation, oxaloacetate => 2-oxoglutarate (M00010)
- Citrate cycle, second carbon oxidation, 2-oxoglutarate => oxaloacetate (M00011)
- Glyoxylate cycle (M00012)
- Glycolysis, core module involving three-carbon compounds (M00002)
- Pentose phosphate pathway (Pentose phosphate cycle) (M00004)
- PRPP biosynthesis, ribose-5P => PRPP (M00005)
- Pentose phosphate pathway, oxidative phase, glucose-6P => ribulose-5P (M00006)
- Pentose phosphate pathway, non-oxidative phase, fructose-6P => ribose-5P (M00007)
- Entner-Doudoroff pathway, glucose-6P => glyceraldehyde-3P + pyruvate (M00008)
- Citrate cycle (TCA cycle, Krebs cycle) (M00009)
- Glycine cleavage system (M00621)
- CAM (Crassulacean acid metabolism), dark (M00168)
- Pyruvate oxidation, pyruvate => acetyl-CoA (M00307)
- Methylcitrate cycle (M00982)
